reduced_model_S10 (LewisLabUCSD/iCHO3K): VITAMIN B2 METABOLISM
Organism: an organism or community that the file does not name
3 reactions and 3 genes.

1. Ferroxidase, EC 1.16.3.1
   4 H+ + o2 + 4 iron (fe2+) -> 2 h2o + 4 iron (fe3+)  (cytosol)
   Genes: Heph

2. acid phosphatase (FMN), EC 3.1.3.102, 3.1.3.2
   h2o + fmn c17h19n4o9p -> phosphate + riboflavin c17h20n4o6  (cytosol)
   Genes: Acp1

3. riboflavin kinase, EC 2.7.1.26
   atp c10h12n5o13p3 + riboflavin c17h20n4o6 -> H+ + adp c10h12n5o10p2 + fmn c17h19n4o9p  (cytosol)
   Genes: Rfk

Genes: Acp1, Heph, Rfk